One subsystem of Lactobacillus casei CRF28 (Tjmoutinho/Lactobacillus), a genome-scale metabolic model of Lacticaseibacillus casei CRF28: 10 reactions and 9 genes.
The model file names no subsystems; reactions are grouped by the subsystem or pathway that their identifiers have in BiGG, VMH, KEGG or MetaCyc, so a group may be only a fragment of its pathway.

reaction | equation | compartment | EC | gene rule | PMID
N-Ribosylnicotinamide:orthophosphate ribosyltransferase | Phosphate + N-Ribosylnicotinamide ⇌ H+ + Nicotinamide + Ribose 1-phosphate | cytosol | 2.4.2.1 | 1051654_._3_._peg_._158 | -
Nicotinamide amidohydrolase | H2O + Nicotinamide → NH3 + Niacin | cytosol | 3.5.1.19, 3.5.1.4 | 1051654_._3_._peg_._2949 | -
Nicotinate D-ribonucleoside:orthophosphate ribosyltransferase | Phosphate + Nicotinate D-ribonucleoside ⇌ H+ + Niacin + Ribose 1-phosphate | cytosol | 2.4.2.1 | 1051654_._3_._peg_._158 | -
Nicotinate D-ribonucleotide:diphosphate phosphoribosyltransferase | PPi + Nicotinate ribonucleotide ⇌ PRPP + Niacin | cytosol | 2.4.2.11 | 1051654_._3_._peg_._1901 or 1051654_._3_._peg_._2948 | -
Nicotinate-nucleotide:pyrophosphate phosphoribosyltransferase (carboxylating) | H+ + PRPP + Quinolinate → CO2 + PPi + Nicotinate ribonucleotide | cytosol | 2.4.2.19 | 1051654_._3_._peg_._2074 | -
ATP:nicotinamide-nucleotide adenylyltransferase | ATP + Nicotinate ribonucleotide ⇌ PPi + Deamido-NAD | cytosol | 2.7.7.1, 2.7.7.18 | 1051654_._3_._peg_._1639 or 1051654_._3_._peg_._1639 | -
deamido-NAD+:ammonia ligase (AMP-forming) | ATP + NH3 + Deamido-NAD → NAD + PPi + AMP + 2 H+ | cytosol | 6.3.1.5, 6.3.5.1 | 1051654_._3_._peg_._1899 | -
ATP:N-ribosylnicotinamide 5'-phosphotransferase | ATP + N-Ribosylnicotinamide ⇌ ADP + H+ + Nicotinamide ribonucleotide | cytosol | 2.7.1.22 | 1051654_._3_._peg_._1510 | -
ATP:nicotinamide-nucleotide adenylyltransferase | ATP + Nicotinamide ribonucleotide ⇌ NAD + PPi | cytosol | 2.7.7.1, 2.7.7.18 | 1051654_._3_._peg_._1639 | -
ATP:NAD+ 2'-phosphotransferase | ATP + NAD ⇌ NADP + ADP + H+ | cytosol | 2.7.1.23 | 1051654_._3_._peg_._772 | -

Genes: 1051654_._3_._peg_._2074, 1051654_._3_._peg_._2949, 1051654_._3_._peg_._1639, 1051654_._3_._peg_._158, 1051654_._3_._peg_._1901, 1051654_._3_._peg_._2948, 1051654_._3_._peg_._1510, 1051654_._3_._peg_._772, 1051654_._3_._peg_._1899

Subsystem: Nicotinate and nicotinamide metabolism